Pathway: Cornified envelope formation - Bifidobacterium animalis subsp. lactis AD011
KEGG pathway bla04382
Organism: Bifidobacterium animalis subsp. lactis AD011 (Prokaryotes > Bacteria > Actinomycetota > Bifidobacterium)
Projected from a reference pathway through KEGG orthologs, so not all of it need apply to this organism.
Class: Organismal Systems > Development and regeneration

Genes:
- BLA_0043: glycoside hydrolase family 30 protein [K01201; EC 3.2.1.45]
- BLA_0619: glucosylceramidase precursor [K01201; EC 3.2.1.45]
- pepC (BLA_0320): aminopeptidase C [K01372; EC 3.4.22.40]
- pepC (BLA_0418): aminopeptidase C [K01372; EC 3.4.22.40]
